AGORA 1.03 Lactobacillus salivarius salivarius UCC118: Pyruvate metabolism
Organism: Lactobacillus salivarius salivarius UCC118
15 reactions and 22 genes.

1. acetaldehyde dehydrogenase (acetylating) (ACALD), EC 1.2.1.10
   acetaldehyde + Coenzyme A + Nicotinamide adenine dinucleotide ⇌ Acetyl-CoA + proton + Nicotinamide adenine dinucleotide - reduced  (cytosol)
   Genes: 362948.14.peg.2027

2. Acetyl-CoA:carbon-dioxide ligase (ADP-forming) (ACCOACL)
   Acetyl-CoA + Carboxybiotin-carboxyl-carrier protein → Holocarboxylase (biotin covalent bound to Lys residue of apoC) + Malonyl-CoA  (cytosol)
   Genes: 362948.14.peg.535 and 362948.14.peg.536

3. phosphotransacetylase (PTAr), EC 2.3.1.8
   Acetyl-CoA + hydrogenphosphate ⇌ Acetyl phosphate + Coenzyme A  (cytosol)
   Genes: 362948.14.peg.1225

4. acetate kinase (ACKr), EC 2.7.2.1, 2.7.2.15
   acetate + ATP ⇌ Acetyl phosphate + ADP  (cytosol)
   Genes: 362948.14.peg.1187 or 362948.14.peg.1398

5. acylphosphatase (2) (ACYP_2), EC 3.6.1.7
   Acetyl phosphate + Water → acetate + proton + hydrogenphosphate  (cytosol)
   Genes: 362948.14.peg.603

6. alcohol dehydrogenase (glycerol) (ALCD19), EC 1.1.1.21, 1.1.1.72
   D-Glyceraldehyde + proton + Nicotinamide adenine dinucleotide - reduced ⇌ Glycerol + Nicotinamide adenine dinucleotide  (cytosol)
   Genes: (362948.14.peg.1483 and 362948.14.peg.1484) or 362948.14.peg.1853 or 362948.14.peg.2027

7. Dihydroxyacetone phosphotransferase (DHAPT), EC 2.7.1.121
   glycerone + Phosphoenolpyruvate → Dihydroxyacetone phosphate + pyruvate  (cytosol)
   Genes: 362948.14.peg.1727 and 362948.14.peg.1728 and 362948.14.peg.1729

8. D-Lactate Dehydrogenase (LDH_D), EC 1.1.1.28
   (R)-lactate + Nicotinamide adenine dinucleotide ⇌ proton + Nicotinamide adenine dinucleotide - reduced + pyruvate  (cytosol)
   Genes: 362948.14.peg.2013 or 362948.14.peg.384

9. pyruvate formate lyase (PFL), EC 2.3.1.54
   Coenzyme A + pyruvate → Acetyl-CoA + Formate  (cytosol)
   Genes: 362948.14.peg.1999 and 362948.14.peg.2000

10. pyruvate oxidase (PYROX)
   proton + O2 + hydrogenphosphate + pyruvate → Acetyl phosphate + carbon dioxide + Hydrogen peroxide  (cytosol)
   Genes: 362948.14.peg.1449 or 362948.14.peg.88

11. D-Lactate dehydrogenase irreversible (D_LACD)
   2 Ferricytochrome c + (R)-lactate → 2 Ferrocytochrome C + 2 proton + pyruvate  (cytosol)
   Genes: 362948.14.peg.2013 or 362948.14.peg.384

12. D-lactate dehydrogenase (LDH_D2)
   (R)-lactate + Ubiquinone-8 → pyruvate + Ubiquinol-8  (cytosol)
   Genes: 362948.14.peg.2013 or 362948.14.peg.384

13. L-Lactate dehydrogenase, irreversible (L_LACD)
   2 Ferricytochrome c + (S)-lactate → 2 Ferrocytochrome C + 2 proton + pyruvate  (cytosol)
   Genes: 362948.14.peg.1439 or 362948.14.peg.1695 or 362948.14.peg.730

14. L-Lactate dehydrogenase (ubiquinone) (L_LACD2), EC 1.1.2.3
   (S)-lactate + Ubiquinone-8 → pyruvate + Ubiquinol-8  (cytosol)
   Genes: 362948.14.peg.1439 or 362948.14.peg.1695 or 362948.14.peg.730

15. L-Lactate dehydrogenase (menaquinone) (L_LACD3), EC 1.1.2.3
   (S)-lactate + Menaquinone 8 → Menaquinol 8 + pyruvate  (cytosol)
   Genes: 362948.14.peg.1439 or 362948.14.peg.1695 or 362948.14.peg.730